Path2Models BMID000000141092: Peptidoglycan biosynthesis
Organism: Escherichia coli (strain UTI89 / UPEC)
14 reactions and 23 genes.
The model assigns no subsystems; reactions are grouped by the KEGG pathway of their KEGG reaction, so a group may be only a fragment of its pathway. Arrows are two-way because the pipeline did not curate directions.

1. UDP-N-acetylmuramoyl-L-alanyl-D-glutamyl-meso-2,6-diaminoheptanedioate:D-alanyl-D-alanine ligase(ADP-forming) (MNXR5251_i), EC 6.3.2.10, 6.3.2.15
   H(+) + UDP-N-acetylmuramoyl-L-alanyl-D-glutamyl-6-carboxy-L-lysyl-D-alanyl-D-alanine + ADP + phosphate <-> UDP-N-acetylmuramoyl-L-alanyl-D-gamma-glutamyl-meso-2,6-diaminoheptanedioate(4-) + ATP + D-alanyl-D-alanine  (intracellular)
   Genes: UTI89_C0095 or MetaCyc_GHPQ_94_MONOMER

2. D-alanine:D-alanine ligase (ADP-forming) (MNXR614_i), EC 6.3.2.4
   H(+) + D-alanyl-D-alanine + ADP + phosphate <-> 2 D-alanine zwitterion + ATP  (intracellular)
   Genes: UTI89_C0101 or UTI89_C0398 or MetaCyc_GHPQ_100_MONOMER or MetaCyc_GHPQ_393_MONOMER

3. UDP-N-acetylmuramoyl-L-alanyl-D-glutamyl-L-lysine:alanyl-D-alanine ligase (ADP-forming) (MNXR56012_i), EC 6.3.2.10
   H(+) + ADP + UDP-N-acetyl-alpha-D-muramoyl-L-alanyl-gamma-D-glutamyl-L-lysyl-D-alanyl-D-alanine + phosphate <-> ATP + D-alanyl-D-alanine + UDP-N-acetylmuramoyl-L-alanyl-D-gamma-glutamyl-L-lysine(3-)  (intracellular)
   Genes: UTI89_C0095

4. UDP-N-acetylmuramoyl-L-alanyl-D-glutamate:(L)-meso-2,6-diaminoheptanedioate gamma-ligase (ADP-forming) (MNXR5186_i), EC 6.3.2.13
   H(+) + UDP-N-acetylmuramoyl-L-alanyl-D-gamma-glutamyl-meso-2,6-diaminoheptanedioate(4-) + ADP + phosphate <-> ATP + meso-2,6-diaminopimelic acid dizwitterion + UDP-N-acetylmuramoyl-L-alanyl-D-glutamate(4-)  (intracellular)
   Genes: UTI89_C0094 or MetaCyc_GHPQ_93_MONOMER

5. UDP-N-acetylmuramoyl-L-alanine:D-glutamate ligase(ADP-forming) (MNXR5205_i), EC 6.3.2.9
   H(+) + ADP + phosphate + UDP-N-acetylmuramoyl-L-alanyl-D-glutamate(4-) <-> UDP-N-acetylmuramoyl-L-alaninate(3-) + ATP + D-glutamate  (intracellular)
   Genes: UTI89_C0097 or MetaCyc_GHPQ_96_MONOMER

6. UDP-N-acetylmuramate:L-alanine ligase (ADP-forming) (MNXR55986_i), EC 6.3.2.8
   H(+) + UDP-N-acetylmuramoyl-L-alaninate(3-) + ADP + phosphate <-> ATP + L-alanine zwitterion + UDP-N-acetyl-alpha-D-muramate  (intracellular)
   Genes: UTI89_C0100 or MetaCyc_GHPQ_99_MONOMER

7. UDP-N-acetylmuramate:NADP+ oxidoreductase (MNXR56251_i), EC 1.1.1.158
   H(+) + NADH(2-) + UDP-N-acetyl-3-O-(1-carboxylatovinyl)-alpha-D-glucosamine <-> UDP-N-acetyl-alpha-D-muramate + NAD(+)  (intracellular)
   Genes: UTI89_C3804

8. UDP-N-acetylmuramate:NADP+ oxidoreductase (MNXR55988_i), EC 1.1.1.158
   H(+) + UDP-N-acetyl-3-O-(1-carboxylatovinyl)-alpha-D-glucosamine + NADPH <-> NADP(+) + UDP-N-acetyl-alpha-D-muramate  (intracellular)
   Genes: UTI89_C3804 or MetaCyc_GHPQ_3771_MONOMER

9. undecaprenyl-diphosphate phosphohydrolase (MNXR56541_i), EC 3.6.1.27
   H2O + Undecaprenyl diphosphate <-> H(+) + ditrans,octacis-undecaprenyl phosphate + phosphate  (intracellular)
   Genes: UTI89_C3493 or MetaCyc_GHPQ_837_MONOMER or MetaCyc_GHPQ_3468_MONOMER

10. UDPMurAc(oyl-L-Ala-D-gamma-Glu-L-Lys-D-Ala-D-Ala):undecaprenyl-phosphate phospho-N-acetylmuramoyl-pentapeptide-transferase (MNXR59903_i), EC 2.7.8.13
   undecaprenyldiphosphonato-N-acetylmuramoyl-L-alanyl-D-gamma-glutamyl-L-lysyl-D-alanyl-D-alanine + UMP(2-) <-> UDP-N-acetyl-alpha-D-muramoyl-L-alanyl-gamma-D-glutamyl-L-lysyl-D-alanyl-D-alanine + ditrans,octacis-undecaprenyl phosphate  (intracellular)
   Genes: UTI89_C0096

11. UDP-N-acetylmuramoyl-L-alanyl-gamma-D-glutamyl-meso-2,6-diaminopimeloyl-D-alanyl-D-alanine:undecaprenyl-phosphate phospho-N-acetylmuramoyl-pentapeptide-transferase (MNXR36199_i), EC 2.7.8.13
   UDP-N-acetylmuramoyl-L-alanyl-D-glutamyl-6-carboxy-L-lysyl-D-alanyl-D-alanine + ditrans,octacis-undecaprenyl phosphate <-> N-acetylmuramoyl-L-alanyl-D-glutamyl-meso-2,6-diaminopimelyl-D-alanyl-D-alanine-diphosphoundecaprenol + UMP(2-)  (intracellular)
   Genes: UTI89_C0096 or MetaCyc_GHPQ_95_MONOMER

12. UDP-N-acetyl-D-glucosamine:undecaprenyl-diphospho-N-acetylmuramoyl-L-alanyl-gamma-D-glutamyl-meso-2,6-diaminopimeloyl-D-alanyl-D-alanine 4-beta-N-acetylglucosaminlytransferase (MNXR55985_i), EC 2.4.1.227
   H(+) + N-acetylmuramoyl-L-alanyl-D-glutamyl-meso-2,6-diaminopimelyl-D-alanyl-D-alanine-diphosphoundecaprenyl-N-acetylglucosamine + UDP <-> N-acetylmuramoyl-L-alanyl-D-glutamyl-meso-2,6-diaminopimelyl-D-alanyl-D-alanine-diphosphoundecaprenol + UDP-N-acetyl-alpha-D-glucosamine(2-)  (intracellular)
   Genes: UTI89_C0099 or MetaCyc_GHPQ_98_MONOMER

13. Phosphoenolpyruvate:UDP-N-acetyl-D-glucosamine 1-carboxyvinyl-transferase (MNXR55980_i), EC 2.5.1.7
   UDP-N-acetyl-alpha-D-glucosamine(2-) + phosphoenolpyruvate <-> UDP-N-acetyl-3-O-(1-carboxylatovinyl)-alpha-D-glucosamine + phosphate  (intracellular)
   Genes: UTI89_C3623 or MetaCyc_GHPQ_3597_MONOMER

14. UDP-N-acetyl-D-glucosamine:N-acetyl-alpha-D-muramyl(oyl-L-Ala-gamma-D-Glu-L-Lys-D-Ala-D-Ala)-diphosphoundecaprenol 4-beta-N-acetylglucosaminlytransferase (MNXR55984_i), EC 2.4.1.227
   H(+) + undecaprenyldiphosphonato-N-acetyl-(N-acetylglucosaminyl)muramoyl-L-alanyl-gamma-D-glutamyl-L-lysyl-D-alanyl-D-alanine + UDP <-> undecaprenyldiphosphonato-N-acetylmuramoyl-L-alanyl-D-gamma-glutamyl-L-lysyl-D-alanyl-D-alanine + UDP-N-acetyl-alpha-D-glucosamine(2-)  (intracellular)
   Genes: UTI89_C0099 or MetaCyc_GHPQ_98_MONOMER

Genes: UTI89_C0095, MetaCyc_GHPQ_94_MONOMER, UTI89_C0094, MetaCyc_GHPQ_93_MONOMER, UTI89_C0100, MetaCyc_GHPQ_99_MONOMER, UTI89_C0097, MetaCyc_GHPQ_96_MONOMER, UTI89_C0101, UTI89_C0398, MetaCyc_GHPQ_100_MONOMER, MetaCyc_GHPQ_393_MONOMER, UTI89_C3623, MetaCyc_GHPQ_3597_MONOMER, UTI89_C3804, MetaCyc_GHPQ_3771_MONOMER, UTI89_C3493, MetaCyc_GHPQ_837_MONOMER, MetaCyc_GHPQ_3468_MONOMER, UTI89_C0099, MetaCyc_GHPQ_98_MONOMER, UTI89_C0096, MetaCyc_GHPQ_95_MONOMER